A KEGG organism pathway
Organism: Flavihumibacter rivuli (Prokaryotes > Bacteria > Bacteroidota > Flavihumibacter)
Genes are placed on KEGG's reference pathway by orthology. The organism may not use every step.
Only part of this genome's gene assignments is listed here.

Reaction sequence 1
1. Pyruvate => (S)-2-Acetolactate. (S)-2-Acetolactate + CO2 <=> 2 Pyruvate (R00226, EC 2.2.1.6). Catalysed by acetolactate synthase I/II/III large subunit: KJS94_05660, ilvB (KJS94_07960); acetolactate synthase I/III small subunit: ilvN (KJS94_07965).
2. (S)-2-Acetolactate <=> 3-Hydroxy-3-methyl-2-oxobutanoic acid (R05071, EC 1.1.1.86). Catalysed by ketol-acid reductoisomerase: ilvC (KJS94_07970).
3. 3-Hydroxy-3-methyl-2-oxobutanoic acid => (R)-2,3-Dihydroxy-3-methylbutanoate. (R)-2,3-Dihydroxy-3-methylbutanoate + NADP+ <=> 3-Hydroxy-3-methyl-2-oxobutanoic acid + NADPH + H+ (R04440, EC 1.1.1.86). Catalysed by ketol-acid reductoisomerase: ilvC.
* Alternative to steps 2-3: (S)-2-Acetolactate => (R)-2,3-Dihydroxy-3-methylbutanoate. (R)-2,3-Dihydroxy-3-methylbutanoate + NADP+ <=> (S)-2-Acetolactate + NADPH + H+ (R04439, EC 1.1.1.86). Catalysed by ketol-acid reductoisomerase: ilvC.
4. (R)-2,3-Dihydroxy-3-methylbutanoate => 3-Methyl-2-oxobutanoic acid. (R)-2,3-Dihydroxy-3-methylbutanoate <=> 3-Methyl-2-oxobutanoic acid + H2O (R04441, EC 4.2.1.9). Catalysed by dihydroxy-acid dehydratase: ilvD (KJS94_07955).
5. 3-Methyl-2-oxobutanoic acid <=> L-Valine. L-Valine + 2-Oxoglutarate <=> 3-Methyl-2-oxobutanoic acid + L-Glutamate (R01214, EC 2.6.1.42). Catalysed by branched-chain amino acid aminotransferase: KJS94_07595, KJS94_07950.
6. New starting compound: 2-Oxobutanoate => (S)-2-Aceto-2-hydroxybutanoate. Pyruvate + 2-Oxobutanoate <=> (S)-2-Aceto-2-hydroxybutanoate + CO2 (R08648, EC 2.2.1.6). Catalysed by acetolactate synthase I/II/III large subunit: KJS94_05660, ilvB; acetolactate synthase I/III small subunit: ilvN.
7. (S)-2-Aceto-2-hydroxybutanoate <=> (R)-3-Hydroxy-3-methyl-2-oxopentanoate (R05069, EC 1.1.1.86). Catalysed by ketol-acid reductoisomerase: ilvC.
8. (R)-3-Hydroxy-3-methyl-2-oxopentanoate => (R)-2,3-Dihydroxy-3-methylpentanoate. (R)-2,3-Dihydroxy-3-methylpentanoate + NADP+ <=> (R)-3-Hydroxy-3-methyl-2-oxopentanoate + NADPH + H+ (R05068, EC 1.1.1.86). Catalysed by ketol-acid reductoisomerase: ilvC.
9. (R)-2,3-Dihydroxy-3-methylpentanoate => (S)-3-Methyl-2-oxopentanoic acid. (R)-2,3-Dihydroxy-3-methylpentanoate <=> (S)-3-Methyl-2-oxopentanoic acid + H2O (R05070, EC 4.2.1.9). Catalysed by dihydroxy-acid dehydratase: ilvD.
10. (S)-3-Methyl-2-oxopentanoic acid <=> L-Isoleucine. L-Isoleucine + 2-Oxoglutarate <=> (S)-3-Methyl-2-oxopentanoic acid + L-Glutamate (R02199, EC 2.6.1.42). Catalysed by branched-chain amino acid aminotransferase: KJS94_07595, KJS94_07950.

Reaction sequence 2
1. Oxaloacetate + Acetyl-CoA => Citrate. Citrate + CoA <=> Acetyl-CoA + H2O + Oxaloacetate (R00351, EC 2.3.3.1). Catalysed by citrate synthase: KJS94_08545.
2. Citrate => Isocitrate. Citrate <=> cis-Aconitate + H2O (R01325, EC 4.2.1.3). Catalysed by aconitate hydratase A / 2-methylisocitrate dehydratase: KJS94_01540. Then: Isocitrate <=> cis-Aconitate + H2O (R01900, EC 4.2.1.3). Catalysed by aconitate hydratase A / 2-methylisocitrate dehydratase: KJS94_01540. Alternatively: Citrate <=> Isocitrate (R01324, EC 4.2.1.3). Catalysed by aconitate hydratase A / 2-methylisocitrate dehydratase: KJS94_01540.
3. Isocitrate => 2-Oxoglutarate. Isocitrate + NADP+ <=> Oxalosuccinate + NADPH + H+ (R01899, EC 1.1.1.42). Catalysed by isocitrate dehydrogenase: KJS94_03735, KJS94_16915. Then: Oxalosuccinate <=> 2-Oxoglutarate + CO2 (R00268, EC 1.1.1.42). Catalysed by isocitrate dehydrogenase: KJS94_03735, KJS94_16915. Alternatively: Isocitrate + NADP+ <=> 2-Oxoglutarate + CO2 + NADPH + H+ (R00267, EC 1.1.1.42). Catalysed by isocitrate dehydrogenase: KJS94_03735, KJS94_16915.

Reaction sequence 3
1. Pyruvate => (R)-2-Methylmalate. Acetyl-CoA + Pyruvate + H2O <=> (R)-2-Methylmalate + CoA (R07399, EC 2.3.3.21). Catalysed by (R)-citramalate synthase: KJS94_09610.
2. (R)-2-Methylmalate => 2-Methylmaleate. (R)-2-Methylmalate <=> 2-Methylmaleate + H2O (R03896, EC 4.2.1.35). Catalysed by 3-isopropylmalate/(R)-2-methylmalate dehydratase large subunit: leuC (KJS94_09600); 3-isopropylmalate/(R)-2-methylmalate dehydratase small subunit: leuD (KJS94_09605).
3. 2-Methylmaleate => D-erythro-3-Methylmalate. 2-Methylmaleate + H2O <=> D-erythro-3-Methylmalate (R03898, EC 4.2.1.35). Catalysed by 3-isopropylmalate/(R)-2-methylmalate dehydratase large subunit: leuC; 3-isopropylmalate/(R)-2-methylmalate dehydratase small subunit: leuD.
4. D-erythro-3-Methylmalate => 2-Oxobutanoate. 2-Oxobutanoate + CO2 + NADH + H+ <=> D-erythro-3-Methylmalate + NAD+ (R00994, EC 1.1.1.85). Catalysed by 3-isopropylmalate dehydrogenase: leuB (KJS94_07945), leuB (KJS94_09615).

Reaction sequence 4
1. 3-Methyl-2-oxobutanoic acid + Acetyl-CoA => alpha-Isopropylmalate. alpha-Isopropylmalate + CoA <=> Acetyl-CoA + 3-Methyl-2-oxobutanoic acid + H2O (R01213, EC 2.3.3.13). Catalysed by 2-isopropylmalate synthase: KJS94_07940.
2. alpha-Isopropylmalate => (2R,3S)-3-Isopropylmalate. alpha-Isopropylmalate <=> 2-Isopropylmaleate + H2O (R03968, EC 4.2.1.33). Catalysed by 3-isopropylmalate/(R)-2-methylmalate dehydratase large subunit: leuC; 3-isopropylmalate/(R)-2-methylmalate dehydratase small subunit: leuD. Then: (2R,3S)-3-Isopropylmalate <=> 2-Isopropylmaleate + H2O (R04001, EC 4.2.1.33). Catalysed by 3-isopropylmalate/(R)-2-methylmalate dehydratase large subunit: leuC; 3-isopropylmalate/(R)-2-methylmalate dehydratase small subunit: leuD.
3. (2R,3S)-3-Isopropylmalate => 4-Methyl-2-oxopentanoate. (2R,3S)-3-Isopropylmalate + NAD+ <=> (2S)-2-Isopropyl-3-oxosuccinate + NADH + H+ (R04426, EC 1.1.1.85). Catalysed by 3-isopropylmalate dehydrogenase: leuB. Then: 4-Methyl-2-oxopentanoate + CO2 <=> (2S)-2-Isopropyl-3-oxosuccinate (R01652). Non-enzymatic.

Reaction sequence 5 (genes listed for only part of it)
1. L-Glutamate => N-Acetyl-L-glutamate. Reaction R00259.
2. N-Acetyl-L-glutamate => N-Acetyl-L-glutamate 5-phosphate. ATP + N-Acetyl-L-glutamate <=> ADP + N-Acetyl-L-glutamate 5-phosphate (R02649, EC 2.7.2.8). Catalysed by acetylglutamate kinase: argB (KJS94_01875).
3. N-Acetyl-L-glutamate 5-phosphate => N-Acetyl-L-glutamate 5-semialdehyde. N-Acetyl-L-glutamate 5-semialdehyde + Orthophosphate + NADP+ <=> N-Acetyl-L-glutamate 5-phosphate + NADPH + H+ (R03443, EC 1.2.1.38). Catalysed by N-acetyl-gamma-glutamyl-phosphate reductase: argC (KJS94_01860).
4. N-Acetyl-L-glutamate 5-semialdehyde => N-Acetylornithine. Reaction R02283.
5. N-Acetylornithine => L-Ornithine. N-Acetylornithine + H2O <=> Acetate + L-Ornithine (R00669, EC 3.5.1.16). Catalysed by acetylornithine deacetylase: KJS94_01880.

Further reactions
* L-Aspartate => 4-Phospho-L-aspartate. ATP + L-Aspartate <=> ADP + 4-Phospho-L-aspartate (R00480, EC 2.7.2.4). Catalysed by aspartate kinase: KJS94_06405, KJS94_08275.
* 4-Phospho-L-aspartate => L-Aspartate 4-semialdehyde. L-Aspartate 4-semialdehyde + Orthophosphate + NADP+ <=> 4-Phospho-L-aspartate + NADPH + H+ (R02291, EC 1.2.1.11). Catalysed by aspartate-semialdehyde dehydrogenase: KJS94_11650.
* Links 2-Oxoglutarate + L-Phenylalanine and L-Glutamate + Phenylpyruvate. L-Phenylalanine + 2-Oxoglutarate <=> Phenylpyruvate + L-Glutamate (R00694, EC 2.6.1.1). Catalysed by aspartate aminotransferase: KJS94_01225, KJS94_07095, KJS94_14045.
* Links 2-Oxoglutarate + L-Tyrosine and L-Glutamate + 3-(4-Hydroxyphenyl)pyruvate. L-Tyrosine + 2-Oxoglutarate <=> 3-(4-Hydroxyphenyl)pyruvate + L-Glutamate (R00734, EC 2.6.1.1). Catalysed by aspartate aminotransferase: KJS94_01225, KJS94_07095, KJS94_14045.
* 2-Oxoglutarate => Succinyl-CoA. 2 Reduced ferredoxin + Succinyl-CoA + CO2 + 2 H+ <=> 2 Oxidized ferredoxin + 2-Oxoglutarate + CoA (R01197, EC 1.2.7.11, 1.2.7.3). Catalysed by 2-oxoglutarate/2-oxoacid ferredoxin oxidoreductase subunit alpha: KJS94_15950; 2-oxoglutarate/2-oxoacid ferredoxin oxidoreductase subunit beta: KJS94_12300.
* 2-Oxoglutarate => Succinyl-CoA. 2-Oxoglutarate + CoA + NAD+ <=> Succinyl-CoA + CO2 + NADH + H+ (R08549, EC 1.2.1.105). Catalysed by 2-oxoglutarate dehydrogenase E1 component: KJS94_08310; dihydrolipoyl dehydrogenase: lpdA (KJS94_07200); 2-oxoglutarate dehydrogenase E2 component (dihydrolipoamide succinyltransferase): KJS94_07255, odhB (KJS94_08305).
* 2-Oxoadipate => Glutaryl-CoA. 2-Oxoadipate + CoA + NAD+ <=> Glutaryl-CoA + CO2 + NADH + H+ (R01933, EC 1.2.1.-). Catalysed by dihydrolipoyl dehydrogenase: lpdA; 2-oxoglutarate dehydrogenase E2 component (dihydrolipoamide succinyltransferase): KJS94_07255, odhB.
* Pyruvate => Acetyl-CoA. Pyruvate + CoA + NAD+ <=> Acetyl-CoA + CO2 + NADH + H+ (R00209, EC 1.2.1.104). Catalysed by pyruvate dehydrogenase E1 component subunit alpha: pdhA (KJS94_05260), pdhA (KJS94_05365); pyruvate dehydrogenase E1 component subunit beta: KJS94_04785, KJS94_05265; dihydrolipoyl dehydrogenase: lpdA; pyruvate dehydrogenase E2 component (dihydrolipoyllysine-residue acetyltransferase): KJS94_17730.
* Pyruvate => Acetyl-CoA. 2 Reduced ferredoxin + Acetyl-CoA + CO2 + 2 H+ <=> 2 Oxidized ferredoxin + Pyruvate + CoA (R01196, EC 1.2.7.11). Catalysed by 2-oxoglutarate/2-oxoacid ferredoxin oxidoreductase subunit alpha: KJS94_15950; 2-oxoglutarate/2-oxoacid ferredoxin oxidoreductase subunit beta: KJS94_12300.
* 3-Methyl-2-oxobutanoic acid => 2-Methylpropanoyl-CoA. 3-Methyl-2-oxobutanoic acid + CoA + NAD+ <=> 2-Methylpropanoyl-CoA + CO2 + NADH + H+ (R01210, EC 1.2.1.25). Catalysed by dihydrolipoyl dehydrogenase: lpdA; 2-oxoisovalerate dehydrogenase E2 component (dihydrolipoyl transacylase): KJS94_05270; 2-oxoisovalerate dehydrogenase E1 component: KJS94_01090, KJS94_12950.
* 2-Oxobutanoate <=> (S)-2-Aminobutanoate. (S)-2-Aminobutanoate + 2-Oxoglutarate <=> 2-Oxobutanoate + L-Glutamate (R10991, EC 2.6.1.42). Catalysed by branched-chain amino acid aminotransferase: KJS94_07595, KJS94_07950.
* (S)-3-Methyl-2-oxopentanoic acid => (S)-2-Methylbutanoyl-CoA. (S)-3-Methyl-2-oxopentanoic acid + CoA + NAD+ <=> (S)-2-Methylbutanoyl-CoA + CO2 + NADH + H+ (R03171, EC 1.2.1.25). Catalysed by dihydrolipoyl dehydrogenase: lpdA; 2-oxoisovalerate dehydrogenase E2 component (dihydrolipoyl transacylase): KJS94_05270; 2-oxoisovalerate dehydrogenase E1 component: KJS94_01090, KJS94_12950.
* Oxaloacetate <=> L-Aspartate. L-Aspartate + 2-Oxoglutarate <=> Oxaloacetate + L-Glutamate (R00355, EC 2.6.1.1). Catalysed by aspartate aminotransferase: KJS94_01225, KJS94_07095, KJS94_14045.
* alpha-Isopropylmalate => (2R,3S)-3-Isopropylmalate. (2R,3S)-3-Isopropylmalate <=> alpha-Isopropylmalate (R10170, EC 4.2.1.33). Catalysed by 3-isopropylmalate/(R)-2-methylmalate dehydratase large subunit: leuC; 3-isopropylmalate/(R)-2-methylmalate dehydratase small subunit: leuD.
* (2R,3S)-3-Isopropylmalate => 4-Methyl-2-oxopentanoate. (2R,3S)-3-Isopropylmalate + NAD+ <=> 4-Methyl-2-oxopentanoate + CO2 + NADH + H+ (R10052, EC 1.1.1.85). Catalysed by 3-isopropylmalate dehydrogenase: leuB.
* 4-Methyl-2-oxopentanoate <=> L-Leucine. L-Leucine + 2-Oxoglutarate <=> 4-Methyl-2-oxopentanoate + L-Glutamate (R01090, EC 2.6.1.42). Catalysed by branched-chain amino acid aminotransferase: KJS94_07595, KJS94_07950.
* 4-Methyl-2-oxopentanoate => 3-Methylbutanoyl-CoA. 4-Methyl-2-oxopentanoate + CoA + NAD+ <=> 3-Methylbutanoyl-CoA + CO2 + NADH + H+ (R01651, EC 1.2.1.25). Catalysed by dihydrolipoyl dehydrogenase: lpdA; 2-oxoisovalerate dehydrogenase E2 component (dihydrolipoyl transacylase): KJS94_05270; 2-oxoisovalerate dehydrogenase E1 component: KJS94_01090, KJS94_12950.
* 2-(2'-Methylthio)ethylmalic acid <=> 3-(2'-Methylthio)ethylmalic acid (R08620, EC 4.2.1.170). Catalysed by 3-isopropylmalate/(R)-2-methylmalate dehydratase large subunit: leuC.
* Links 2-Oxo-5-methylthiopentanoic acid and Homomethionine. 2-Oxo-5-methylthiopentanoic acid + L-Amino acid <=> Homomethionine + 2-Oxo acid (R08622, EC 2.6.1.-). Catalysed by branched-chain amino acid aminotransferase: KJS94_07595, KJS94_07950.
* 2-(3'-Methylthio)propylmalic acid <=> 3-(3'-Methylthio)propylmalic acid (R08624, EC 4.2.1.170). Catalysed by 3-isopropylmalate/(R)-2-methylmalate dehydratase large subunit: leuC.
* Links 2-Oxo-6-methylthiohexanoic acid and Dihomomethionine. 2-Oxo-6-methylthiohexanoic acid + L-Amino acid <=> Dihomomethionine + 2-Oxo acid (R08626, EC 2.6.1.-). Catalysed by branched-chain amino acid aminotransferase: KJS94_07595, KJS94_07950.
* 2-(4'-Methylthio)butylmalic acid <=> 3-(4'-Methylthio)butylmalic acid (R08628, EC 4.2.1.170). Catalysed by 3-isopropylmalate/(R)-2-methylmalate dehydratase large subunit: leuC.
* 2-(5'-Methylthio)pentylmalic acid <=> 3-(5'-Methylthio)pentylmalic acid (R08634, EC 4.2.1.170). Catalysed by 3-isopropylmalate/(R)-2-methylmalate dehydratase large subunit: leuC.
* 2-(6'-Methylthio)hexylmalic acid <=> 3-(6'-Methylthio)hexylmalic acid (R08641, EC 4.2.1.170). Catalysed by 3-isopropylmalate/(R)-2-methylmalate dehydratase large subunit: leuC.
* 2-(7'-Methylthio)heptylmalic acid <=> 3-(7'-Methylthio)heptylmalic acid (R08645, EC 4.2.1.170). Catalysed by 3-isopropylmalate/(R)-2-methylmalate dehydratase large subunit: leuC.

Name of this pathway: 2-Oxocarboxylic acid metabolism - Flavihumibacter rivuli
KEGG pathway flv01210
Class: Pathway map

2-Oxocarboxylic acids, also called 2-oxo acids and alpha-keto acids, are the most elementary set of metabolites that includes pyruvate (2-oxopropanoate), 2-oxobutanoate, oxaloacetate (2-oxosuccinate) and 2-oxoglutarate. This diagram illustrates the architecture of chain extension and modification reaction modules for 2-oxocarboxylic acids. The chain extension module RM001 is a tricarboxylic pathway where acetyl-CoA derived carbon is used to extend the chain length by one. The chain modification modules RM002 (including RM032) and RM033, together with a reductive amination step (RC00006 or RC00036), generate basic and branched-chain amino acids, respectively. The modification module RM030 is used in the biosynthesis of glucosinolates, a class of plant secondary metabolites, for conversion to oxime followed by addition of thio-glucose moiety. Furthermore, the chain extension from 2-oxoadipate to 2-oxosuberate is followed by coenzyme B biosynthesis in methonogenic archaea.

Modules complete in this genome
* Valine/isoleucine biosynthesis, pyruvate => valine / 2-oxobutanoate => isoleucine (M00019)
* Citrate cycle, first carbon oxidation, oxaloacetate => 2-oxoglutarate (M00010)
* Citrate cycle, second carbon oxidation, 2-oxoglutarate => oxaloacetate (M00011)
* Isoleucine biosynthesis, pyruvate => 2-oxobutanoate (M00535)
* Leucine biosynthesis, 2-oxoisovalerate => 2-oxoisocaproate (M00432)
* Pyruvate oxidation, pyruvate => acetyl-CoA (M00307)
